E. coli iJR904 (bioasp/meneco-pp): Threonine and Lysine Metabolism
Organism: an organism or community that the file does not name
11 reactions.
The model file names no subsystems; reactions are grouped by the subsystem or pathway that their identifiers have in BiGG, VMH, KEGG or MetaCyc, so a group may be only a fragment of its pathway.

1. Aspartate kinase (ASPK), EC 2.7.2.4
   asp-L + ATP C10H12N5O13P3 ⇌ ADP C10H12N5O10P2 + 4-Phospho-L-aspartate  (cytosol)

2. Aspartate-semialdehyde dehydrogenase (ASAD), EC 1.2.1.11
   L-Aspartate 4-semialdehyde + Nicotinamide adenine dinucleotide phosphate + Phosphate ⇌ H+ + Nicotinamide adenine dinucleotide phosphate - reduced + 4-Phospho-L-aspartate  (cytosol)

3. Diaminopimelate decarboxylase (DAPDC), EC 4.1.1.20
   Meso-2,6-Diaminoheptanedioate + H+ → CO2 + lys-L  (cytosol)

4. Lysine decarboxylase (LYSDC), EC 4.1.1.18
   H+ + lys-L → CO2 + 1,5-Diaminopentane  (cytosol)

5. Homoserine dehydrogenase (NADPH) (HSDy), EC 1.1.1.3
   hom-L + Nicotinamide adenine dinucleotide phosphate ⇌ H+ + Nicotinamide adenine dinucleotide phosphate - reduced + L-Aspartate 4-semialdehyde  (cytosol)

6. Dihydrodipicolinate synthase (DHDPS)
   L-Aspartate 4-semialdehyde + Pyruvate → 2,3-Dihydrodipicolinate + H+ + 2 H2O  (cytosol)

7. Dihydrodipicolinate reductase (NADPH) (DHDPRy), EC 1.3.1.26
   2,3-Dihydrodipicolinate + H+ + Nicotinamide adenine dinucleotide phosphate - reduced → Nicotinamide adenine dinucleotide phosphate + 2,3,4,5-Tetrahydrodipicolinate  (cytosol)

8. Tetrahydrodipicolinate succinylase (THDPS), EC 2.3.1.117
   H2O + Succinyl-CoA + 2,3,4,5-Tetrahydrodipicolinate → N-Succinyl-2-L-amino-6-oxoheptanedioate + Coenzyme A  (cytosol)

9. Succinyldiaminopimelate transaminase (SDPTA), EC 2.6.1.17
   2-Oxoglutarate + N-Succinyl-LL-2,6-diaminoheptanedioate ⇌ glu-L + N-Succinyl-2-L-amino-6-oxoheptanedioate  (cytosol)

10. Succinyl-diaminopimelate desuccinylase (SDPDS), EC 3.5.1.18
   H2O + N-Succinyl-LL-2,6-diaminoheptanedioate → Succinate + 26dap-LL  (cytosol)

11. Threonine synthase (THRS), EC 4.2.3.1
   H2O + O-Phospho-L-homoserine → thr-L + Phosphate  (cytosol)